170187.11 (emmamglass/PATHGENN): Vitamin B6 metabolism
Organism: Streptococcus pneumoniae TIGR4
7 reactions and 4 genes.
The model file names no subsystems; reactions are grouped by the subsystem or pathway that their identifiers have in BiGG, VMH, KEGG or MetaCyc, so a group may be only a fragment of its pathway.
Gene identifiers with a prefix, such as talb:FTW19_14420, appear to be sequence matches in KEGG and can belong to other species.

- Pyridoxol + NADP <=> Pyridoxal + NADPH + H+ in the cytosol. PYRIDOXINE-4-DEHYDROGENASE-RXN (EC 1.1.1.65), encoded by talb:FTW19_14420.
- ATP + Pyridoxal <=> Pyridoxal phosphate + ADP + H+ in the cytosol. Rxnbwi-11.D (EC 2.7.1.35), encoded by spn:SP_1598.
- 4-(Phosphonooxy)-threonine + H2O => 4-Hydroxy-L-threonine + Phosphate in the cytosol. O-Phospho-4-hydroxy-L-threonine phospho-lyase (adding water) (EC 4.2.3.1), encoded by spn:SP_2066.
- ATP + Pyridoxol <=> Pyridoxine phosphate + ADP + H+ in the cytosol. 2.7.1.35 (Plastidal) (EC 2.7.1.-), encoded by spn:SP_1598.
- PM + ATP <=> Pyridoxamine phosphate + ADP + H+ in the cytosol. 2.7.1.35 (Plastidal), encoded by spn:SP_1598.
- NAD + 4-(Phosphonooxy)-threonine <=> 2-Amino-3-oxo-4-phosphonooxybutyrate + NADH + H+ in the cytosol. NAD-dependent threonine 4-phosphate dehydrogenase (EC 1.1.1.262), encoded by rhj:HZY79_12550.
- H+ + 2-Amino-3-oxo-4-phosphonooxybutyrate => 3-Amino-2-oxopropyl phosphate + CO2 in the cytosol. rxn05116, encoded by rhj:HZY79_12550.

Genes: talb:FTW19_14420, spn:SP_2066, spn:SP_1598, rhj:HZY79_12550